5-aminoimidazole ribonucleotide biosynthesis I in Brevundimonas naejangsanensis
Subsystem of Brevundimonas-naejangsanensis (paromita98/RECONSTRUCTION-OF-GENOME-SCALE-METABOLIC-MODEL), a genome-scale metabolic model of Brevundimonas naejangsanensis. It holds 5 reactions and 5 genes.

reaction | equation | compartment | EC | gene rule | PMID
rxn00790_c0: 5-phosphoribosylamine:diphosphate phospho-alpha-D-ribosyltransferase (glutamate-amidating) | H2O + PRPP + L-Glutamine → PPi + H+ + L-Glutamate + 5-Phosphoribosylamine | cytosol | 2.4.2.14 | NZ_CP032707_1_46264_47628 | -
rxn02895_c0: 5-Phospho-D-ribosylamine:glycine ligase (ADP-forming) | ATP + Glycine + 5-Phosphoribosylamine → Phosphate + H+ + ADP + GAR | cytosol | 6.3.4.13, 6.3.1.3 | NZ_CP032707_1_1850016_1851284 | -
rxn03004_c0: 10-Formyltetrahydrofolate:5'-phosphoribosylglycinamide formyltransferase | 10-Formyltetrahydrofolate + GAR ⇌ H+ + Tetrahydrofolate + N-Formyl-GAR | cytosol | 2.1.2.2 | - | -
rxn03084_c0: 5'-Phosphoribosylformylglycinamide:L-glutamine amido-ligase (ADP-forming) | H2O + ATP + L-Glutamine + N-Formyl-GAR → Phosphate + H+ + ADP + L-Glutamate + 5'-Phosphoribosylformylglycinamidine | cytosol | 6.3.5.3 | NZ_CP032707_1_1832027_1829835 and NZ_CP032707_1_1835118_1834471 | -
rxn02937_c0: 2-(Formamido)-N1-(5-phosphoribosyl)acetamidine cyclo-ligase (ADP-forming) | ATP + 5'-Phosphoribosylformylglycinamidine → Phosphate + H+ + ADP + AIR | cytosol | 6.3.3.1 | NZ_CP032707_1_5810_6802 | -

Genes: NZ_CP032707_1_46264_47628, NZ_CP032707_1_1850016_1851284, NZ_CP032707_1_5810_6802, NZ_CP032707_1_1832027_1829835, NZ_CP032707_1_1835118_1834471